AGORA2 Enterococcus faecalis ERV85: Exchange/demand reaction
Organism: Enterococcus faecalis ERV85
189 reactions and 134 genes.

reaction | equation | compartment | EC | gene rule | PMID
DM_atp_c_: Demand for ATP, Cytosolic | ATP + Water → ADP + proton + hydrogenphosphate | cytosol | - | - | -
dreplication: DNA replication | → DNA replication | cytosol | - | (WP_002383521.1 or HMPREF1342_RS05325) and (HMPREF1342_RS04350 or HMPREF1342_RS09120) and HMPREF1342_RS17445 and HMPREF1342_RS13580 and (WP_002357484.1 or HMPREF1342_RS15805) and unknown gene and HMPREF1342_RS04845 and (HMPREF1342_RS15200 or WP_002361790.1 or WP_002382814.1) and HMPREF1342_RS15285 and HMPREF1342_RS17290 and (HMPREF1342_RS05320 or WP_002359210.1) and (HMPREF1342_RS17880 or WP_002382810.1 or HMPREF1342_RS05335 or HMPREF1342_RS11290 or HMPREF1342_RS05395 or WP_002364599.1 or WP_002414801.1) and HMPREF1342_RS12955 and HMPREF1342_RS04755 and (WP_002356013.1 or HMPREF1342_RS05300) and unknown gene and HMPREF1342_RS13575 and HMPREF1342_RS15650 and HMPREF1342_RS18495 and HMPREF1342_RS15645 and HMPREF1342_RS15340 and (HMPREF1342_RS15280 or WP_002379437.1) and HMPREF1342_RS05305 | -
pbiosynthesis: Protein biosynthesis | → Protein biosynthesis | cytosol | - | HMPREF1342_RS07850 and HMPREF1342_RS09955 and HMPREF1342_RS07870 and unknown gene and HMPREF1342_RS07130 and unknown gene and HMPREF1342_RS05060 and HMPREF1342_RS14315 and HMPREF1342_RS0103670 and HMPREF1342_RS10315 and HMPREF1342_RS07855 and HMPREF1342_RS07930 and HMPREF1342_RS07915 and HMPREF1342_RS07140 and (WP_002383881.1 or HMPREF1342_RS07650) and HMPREF1342_RS05295 and HMPREF1342_RS07865 and HMPREF1342_RS12095 and HMPREF1342_RS12775 and HMPREF1342_RS16860 and (HMPREF1342_RS08385 or HMPREF1342_RS07860 or HMPREF1342_RS16925) and HMPREF1342_RS06635 and HMPREF1342_RS07900 and HMPREF1342_RS07905 and HMPREF1342_RS12780 and HMPREF1342_RS06710 and HMPREF1342_RS13295 and HMPREF1342_RS09685 and HMPREF1342_RS10305 and HMPREF1342_RS13555 and HMPREF1342_RS08220 and HMPREF1342_RS16855 and (HMPREF1342_RS04215 or HMPREF1342_RS16235) and HMPREF1342_RS07880 and HMPREF1342_RS06640 and HMPREF1342_RS05050 and HMPREF1342_RS19580 and (HMPREF1342_RS05495 or HMPREF1342_RS11970) and HMPREF1342_RS07960 and HMPREF1342_RS07790 and HMPREF1342_RS16025 and HMPREF1342_RS12620 and HMPREF1342_RS07925 and HMPREF1342_RS05055 and HMPREF1342_RS07845 and HMPREF1342_RS13085 and HMPREF1342_RS07830 and HMPREF1342_RS07805 and HMPREF1342_RS07625 and HMPREF1342_RS13565 and HMPREF1342_RS05340 and HMPREF1342_RS0103675 and HMPREF1342_RS14865 and HMPREF1342_RS05330 and HMPREF1342_RS13560 and HMPREF1342_RS07955 and HMPREF1342_RS17335 and HMPREF1342_RS07840 and HMPREF1342_RS07890 and HMPREF1342_RS11120 and HMPREF1342_RS07910 and HMPREF1342_RS12745 and (HMPREF1342_RS13285 or HMPREF1342_RS04990 or HMPREF1342_RS16920 or HMPREF1342_RS08370) and HMPREF1342_RS11115 and HMPREF1342_RS07810 and HMPREF1342_RS07895 and HMPREF1342_RS07885 and HMPREF1342_RS14340 and HMPREF1342_RS10785 and HMPREF1342_RS07835 and HMPREF1342_RS06980 and (HMPREF1342_RS18515 or HMPREF1342_RS18035 or HMPREF1342_RS08380) and (HMPREF1342_RS12270 or HMPREF1342_RS10535) and HMPREF1342_RS07875 and (HMPREF1342_RS17300 or WP_002383238.1) and HMPREF1342_RS07800 and HMPREF1342_RS07920 | -
rtranscription: RNA transcription | → RNA transcription | cytosol | - | HMPREF1342_RS17440 and (WP_002356011.1 or HMPREF1342_RS05290) and unknown gene and HMPREF1342_RS16835 and HMPREF1342_RS09575 and HMPREF1342_RS07795 and HMPREF1342_RS15375 and HMPREF1342_RS09580 and HMPREF1342_RS15205 and HMPREF1342_RS09170 and HMPREF1342_RS10790 and unknown gene and HMPREF1342_RS16830 | -
Boundary reactions, cytosol, leaves the system: 2-(Hydroxymethyl)phenol; 4-Hydroxy-benzyl alcohol; 5-deoxyribose; 5-Methylthio-D-ribose; glycolaldehyde; Hydroquinone; Sodium; teichuronic acid (GlcA + GalNac, 45 repeating unit).
Boundary reactions, cytosol, both ways: 4,5-dihydroxy-2,3-pentanedione; Produced biomass; Peptidoglycan polymer (n-1 subunits).
Boundary reactions, extracellular space, both ways: 1,5-Diaminopentane; 2-Oxobutanoate; L-dopa; 4-Aminobenzoate; 4-Amino-5-hydroxymethyl-2-methylpyrimidine; 5-Fluorouracil; 5-Methyltetrahydrofolate; 7-Aminoclonazepam; chenodeoxycholate; Acetate; Acetaldehyde; N-acetyl-D-glucosamine; (R)-Acetoin; Adenine; Adenosine; Adenosylcobalamin; L-alanine; L-alanyl-L-aspartate; L-alanyl-L-glutamine; L-alanyl-L-glutamate; L-alanylglycine; L-alanyl-L-histidine; L-alanyl-L-leucine; L-alanyl-L-threonine; Allantoin; 7-Amino Nitrozepam; L-arabinose; Arbutin; L-arginine; Arsenobetaine; L-asparagine; L-aspartate; Biotin; calcium(2+); Cob(I)alamin; Cob(II)alamin; Cadmium; cellobiose; L-cysteinylglycine; Chloramphenicol; Choline; Cholate; Choline sulfate; Citrate; Chloride; Carbon dioxide; Co2+; L-Carnitine; cytosine; crotonobetaine; Cu2+; L-cysteine; Clonazepam; deoxycholic acid; Gemcitabine; 2,2-Difluorodeoxyuridine; glycochenodeoxycholate; Dopamine; 2-deoxy-D-ribose; Ethanolamine; Ethanol; 5-Fluorocytosine; Fe2+; Fe3+; Ferrichrome; Folate; Formate; D-Fructose; D-Galactose; galactitol; D-Glucosamine; gamma-butyrobetaine; glycocholate; D-glucose; D-gluconate; L-glutamine; L-glutamate; Glycine; Glycyl-L-asparagine; Glycyl-L-aspartate; glycine betaine; Glycerol; Gly-Cys; Glycyl-L-glutamine; Glycyl-L-glutamate; Glycylleucine; Glycyl-L-methionine; Glycylphenylalanine; Glycylproline; Glycyl-L-tyrosine; Guanine; proton; Water; Hydrogen sulfide; Hg2+; L-histidine; Hypoxanthine; L-isoleucine; potassium; Kestose (2 fru, 1 glc inulin-type fructo-oligosaccharide); Kestopentaose (4 fru, 1 glc inulin-type fructo-oligosaccharide); Kestotetraose (3 fru, 1 glc inulin-type fructo-oligosaccharide); D-lactate; L-lactate; Lactulose; Lactose; L-leucine; L-lysine; L-malate; Maltose; Maltohexaose; maltotriose; D-Mannose; D-Methionine; L-methionine; L-methionyl-L-alanine; L-methionine-R-sulfoxide; L-Methionine Sulfoxide; magnesium; Mn2+; D-Mannitol; Menaquinone 7; Menaquinone 8; Sodium; Nicotinate; Nitrosochloramphenicol; Ammonium; NMN; Nitrite; Nitrate; Nitrazepam, Benzalin, Neozepam; O2; Ornithine; Lead; L-phenylalanine; Protoheme; hydrogenphosphate; (R)-Pantothenate; Diphosphate; L-proline; Putrescine; Pyridoxamine; Pyridoxal; Pyridoxine; Pyruvate; Ubiquinone-8; R406; R788 (Fostamatinib); D-ribose; Riboflavin.
Boundary reactions, extracellular space, both ways: Salicin; D-glucitol; L-serine; sulfate; Spermidine; Succinate; Sucrose; Taurine; taurocholate; taurochenodeoxycholate; Taurodeoxycholic acid; 5,6,7,8-Tetrahydrofolate; Thiamin; L-threonine; trimethylamine; Trimethylamine N-oxide; Trehalose; L-tryptophan; Tyramine; L-tyrosine; uracil; L-valine; Xanthine; Zinc.